# Microbial metabolism in diverse environments - Yersinia entomophaga (part 2 of 2)
KEGG pathway yeg01120
Organism: Yersinia entomophaga (Prokaryotes > Bacteria > Enterobacteria > Yersinia)
Projected from a reference pathway through KEGG orthologs, so not all of it need apply to this organism.

[Further reactions]
- Succinate semialdehyde <=> Succinate. Succinate semialdehyde + NADP+ + H2O <=> Succinate + NADPH + H+ (R00714, EC 1.2.1.16, 1.2.1.79). Catalysed by succinate-semialdehyde dehydrogenase / glutarate-semialdehyde dehydrogenase: gabD.
- L-Glutamate <=> L-Glutamine. 2 L-Glutamate + NADP+ <=> L-Glutamine + 2-Oxoglutarate + NADPH + H+ (R00114, EC 1.4.1.13). Catalysed by glutamate synthase (NADPH) large chain: gltB; glutamate synthase (NADPH) small chain: PL78_10405.
- 2-Oxoglutarate <=> Succinyl-CoA. 2-Oxoglutarate + CoA + NAD+ <=> Succinyl-CoA + CO2 + NADH + H+ (R08549, EC 1.2.1.105). Catalysed by 2-oxoglutarate dehydrogenase E1 component: PL78_01455; dihydrolipoyl dehydrogenase: PL78_07710, PL78_14115; 2-oxoglutarate dehydrogenase E2 component (dihydrolipoamide succinyltransferase): PL78_01460.
- L-Glutamate <=> L-Glutamyl-tRNA(Glu). tRNA(Glu) + L-Glutamate + ATP <=> L-Glutamyl-tRNA(Glu) + Diphosphate + AMP (R05578, EC 6.1.1.17). Catalysed by glutamyl-tRNA synthetase: gltX (PL78_16080).
- L-Glutamyl-tRNA(Glu) <=> (S)-4-Amino-5-oxopentanoate. L-Glutamyl-tRNA(Glu) + NADPH + H+ <=> (S)-4-Amino-5-oxopentanoate + tRNA(Glu) + NADP+ (R04109, EC 1.2.1.70). Catalysed by glutamyl-tRNA reductase: hemA (PL78_04250).
- (S)-4-Amino-5-oxopentanoate <=> 5-Aminolevulinate. 5-Aminolevulinate <=> (S)-4-Amino-5-oxopentanoate (R02272, EC 5.4.3.8). Catalysed by glutamate-1-semialdehyde 2,1-aminomutase: PL78_14275.
- 5-Aminolevulinate <=> Porphobilinogen. 2 5-Aminolevulinate <=> Porphobilinogen + 2 H2O (R00036, EC 4.2.1.24). Catalysed by porphobilinogen synthase: PL78_07040.
- Porphobilinogen <=> Hydroxymethylbilane. 4 Porphobilinogen + H2O <=> Hydroxymethylbilane + 4 Ammonia (R00084, EC 2.5.1.61). Catalysed by hydroxymethylbilane synthase: hemC (PL78_07440).
- Hydroxymethylbilane <=> Uroporphyrinogen III. Hydroxymethylbilane <=> Uroporphyrinogen III + H2O (R03165, EC 4.2.1.75). Catalysed by uroporphyrinogen-III synthase: hemD (PL78_07445).
- Uroporphyrinogen III <=> Precorrin 2. 2 S-Adenosyl-L-methionine + Uroporphyrinogen III <=> 2 S-Adenosyl-L-homocysteine + Precorrin 2 (R03194, EC 2.1.1.107). Catalysed by uroporphyrin-III C-methyltransferase / precorrin-2 dehydrogenase / sirohydrochlorin ferrochelatase: cysG (PL78_11575), PL78_14405; uroporphyrin-III C-methyltransferase: PL78_07450.
- Precorrin 2 <=> Sirohydrochlorin. Precorrin 2 + NAD+ <=> Sirohydrochlorin + NADH + H+ (R03947, EC 1.3.1.76). Catalysed by uroporphyrin-III C-methyltransferase / precorrin-2 dehydrogenase / sirohydrochlorin ferrochelatase: cysG, PL78_14405.
- Isocitrate <=> Glyoxylate. Isocitrate <=> Succinate + Glyoxylate (R00479, EC 4.1.3.1). Catalysed by isocitrate/methylisocitrate lyase: PL78_11080.
- 3-Phospho-D-glycerate <=> 3-Phosphonooxypyruvate. 3-Phospho-D-glycerate + NAD+ <=> 3-Phosphonooxypyruvate + NADH + H+ (R01513, EC 1.1.1.95). Catalysed by D-3-phosphoglycerate dehydrogenase / 2-oxoglutarate reductase: PL78_09115.
- Glycerone phosphate <=> Methylglyoxal. Glycerone phosphate <=> Methylglyoxal + Orthophosphate (R01016, EC 4.2.3.3). Catalysed by methylglyoxal synthase: PL78_02855.
- D-Ribose 5-phosphate <=> 5-Phospho-alpha-D-ribose 1-diphosphate. ATP + D-Ribose 5-phosphate <=> AMP + 5-Phospho-alpha-D-ribose 1-diphosphate (R01049, EC 2.7.6.1). Catalysed by ribose-phosphate pyrophosphokinase: PL78_04235.
- L-Serine <=> O-Acetyl-L-serine. L-Serine + Acetyl-CoA <=> O-Acetyl-L-serine + CoA (R00586, EC 2.3.1.30). Catalysed by serine O-acetyltransferase: cysE (PL78_07920).
- Hydrogen sulfide + O-Acetyl-L-serine <=> Acetate + L-Cysteine. O-Acetyl-L-serine + Hydrogen sulfide <=> L-Cysteine + Acetate (R00897, EC 2.5.1.47). Catalysed by cysteine synthase: PL78_00505, PL78_16035.
- L-Serine <=> 5,10-Methylenetetrahydromethanopterin. L-Serine + 5,6,7,8-Tetrahydromethanopterin <=> 5,10-Methylenetetrahydromethanopterin + Glycine + H2O (R09099, EC 2.1.2.1). Catalysed by glycine hydroxymethyltransferase: PL78_15410.
- 2-Phospho-D-glycerate <=> 3-Phospho-D-glycerate (R01518, EC 5.4.2.11, 5.4.2.12). Catalysed by 2,3-bisphosphoglycerate-dependent phosphoglycerate mutase: gpmA (PL78_01585); 2,3-bisphosphoglycerate-independent phosphoglycerate mutase: PL78_07945; 2,3-bisphosphoglycerate-dependent phosphoglycerate mutase: PL78_13655.
- alpha-D-Glucose 6-phosphate <=> beta-D-Fructose 6-phosphate (R02740, EC 5.3.1.9). Catalysed by glucose-6-phosphate isomerase: pgi.
- 4-Hydroxybenzoate <=> Phenol. 4-Hydroxybenzoate <=> Phenol + CO2 (R01238, EC 4.1.1.61). Catalysed by flavin prenyltransferase: PL78_16535.
- Formate <=> CO2. Formate + NAD+ <=> H+ + CO2 + NADH (R00519, EC 1.17.1.9). Catalysed by formate dehydrogenase major subunit: PL78_12220; formate dehydrogenase iron-sulfur subunit: PL78_12215; formate dehydrogenase subunit gamma: PL78_12210.
- S-(Hydroxymethyl)glutathione <=> S-Formylglutathione. S-(Hydroxymethyl)glutathione + NAD+ <=> S-Formylglutathione + NADH + H+ (R06983, EC 1.1.1.284). Catalysed by S-(hydroxymethyl)glutathione dehydrogenase / alcohol dehydrogenase: PL78_02080.
- S-Formylglutathione <=> Formate. S-Formylglutathione + H2O <=> Formate + Glutathione (R00527, EC 3.1.2.12). Catalysed by S-formylglutathione hydrolase: PL78_02075.
- D-Gluconic acid <=> 6-Phospho-D-gluconate. ATP + D-Gluconic acid <=> ADP + 6-Phospho-D-gluconate (R01737, EC 2.7.1.12). Catalysed by gluconokinase: idnK (PL78_11825), idnK (PL78_16745).
- D-Gluconic acid <=> 2-Keto-D-gluconic acid. D-Gluconic acid + NADP+ <=> 2-Keto-D-gluconic acid + NADPH + H+ (R01739, EC 1.1.1.215). Catalysed by glyoxylate/hydroxypyruvate/2-ketogluconate reductase: PL78_12355.
- 2-Dehydro-3-deoxy-D-gluconate <=> (4S)-4,6-Dihydroxy-2,5-dioxohexanoate. 2-Dehydro-3-deoxy-D-gluconate + NAD+ <=> (4S)-4,6-Dihydroxy-2,5-dioxohexanoate + NADH + H+ (R01542, EC 1.1.1.127). Catalysed by 2-dehydro-3-deoxy-D-gluconate 5-dehydrogenase: PL78_18970.
- L-Aspartate 4-semialdehyde <=> (2S,4S)-4-Hydroxy-2,3,4,5-tetrahydrodipicolinate. L-Aspartate 4-semialdehyde + Pyruvate <=> (2S,4S)-4-Hydroxy-2,3,4,5-tetrahydrodipicolinate + H2O (R10147, EC 4.3.3.7). Catalysed by 4-hydroxy-tetrahydrodipicolinate synthase: PL78_15770.
- L-2,4-Diaminobutanoate <=> 1,3-Diaminopropane. L-2,4-Diaminobutanoate <=> 1,3-Diaminopropane + CO2 (R07650, EC 4.1.1.86). Catalysed by L-2,4-diaminobutyrate decarboxylase: PL78_03910.
- 3-Hydroxypimeloyl-CoA <=> 3-Oxopimeloyl-CoA. 3-Hydroxypimeloyl-CoA + NAD+ <=> 3-Oxopimeloyl-CoA + NADH + H+ (R05305, EC 1.1.1.35). Catalysed by 3-hydroxyacyl-CoA dehydrogenase / enoyl-CoA hydratase / 3-hydroxybutyryl-CoA epimerase: fadJ; 3-hydroxyacyl-CoA dehydrogenase / enoyl-CoA hydratase / 3-hydroxybutyryl-CoA epimerase / enoyl-CoA isomerase: fadB.
- 3-Oxopimeloyl-CoA <=> Glutaryl-CoA. 3-Oxopimeloyl-CoA + CoA <=> Glutaryl-CoA + Acetyl-CoA (R05586, EC 2.3.1.16). Catalysed by acetyl-CoA acyltransferase: fadA, PL78_16370.
- Ammonia <=> L-Glutamine. ATP + L-Glutamate + Ammonia <=> ADP + Orthophosphate + L-Glutamine (R00253, EC 6.3.1.2). Catalysed by glutamine synthetase: glnA (PL78_08155).
- 3'-Phosphoadenylyl sulfate <=> Adenylyl sulfate. 3'-Phosphoadenylyl sulfate + H2O <=> Adenylyl sulfate + Orthophosphate (R00508, EC 3.1.3.7). Catalysed by 3'(2'), 5'-bisphosphate nucleotidase: PL78_12910.
- O-Succinyl-L-homoserine + Hydrogen sulfide <=> L-Homocysteine + Succinate (R01288, EC 2.5.1.48). Catalysed by cystathionine gamma-synthase: PL78_07790.
- Thiosulfate <=> Sulfite. Thiosulfate + Cyanide ion <=> Sulfite + Thiocyanate (R01931, EC 2.8.1.1). Catalysed by thiosulfate/3-mercaptopyruvate sulfurtransferase: sseA (PL78_01860); thiosulfate sulfurtransferase: glpE (PL78_11765).
- Thiosulfate <=> Tetrathionate. Tetrathionate + 2 e- <=> 2 Thiosulfate (R10150). Catalysed by tetrathionate reductase subunit A: PL78_03015; tetrathionate reductase subunit B: PL78_03005; tetrathionate reductase subunit C: PL78_03010.
- D-Glucose 1-phosphate <=> UDP-glucose. UTP + D-Glucose 1-phosphate <=> Diphosphate + UDP-glucose (R00289, EC 2.7.7.9). Catalysed by UTP--glucose-1-phosphate uridylyltransferase: PL78_02215, PL78_02220; UTP---glucose-1-phosphate uridylyltransferase: PL78_03655.
- UDP-glucose <=> UDP-glucuronate. UDP-glucose + H2O + 2 NAD+ <=> UDP-glucuronate + 2 NADH + 2 H+ (R00286, EC 1.1.1.22). Catalysed by UDPglucose 6-dehydrogenase: PL78_04795.
- O-Phospho-L-serine <=> L-Serine. O-Phospho-L-serine + H2O <=> L-Serine + Orthophosphate (R00582, EC 3.1.3.3). Catalysed by phosphoserine phosphatase: serB (PL78_13585).
- (R)-Lactate <=> Pyruvate. (R)-Lactate + NAD+ <=> Pyruvate + NADH + H+ (R00704, EC 1.1.1.28). Catalysed by D-lactate dehydrogenase (quinone): PL78_01810; D-lactate dehydrogenase: PL78_05575.
- Ethanol <=> Acetaldehyde. Ethanol + NADP+ <=> Acetaldehyde + NADPH + H+ (R00746, EC 1.1.1.2). Catalysed by alcohol/geraniol dehydrogenase (NADP+): PL78_09810.
- Ethanol <=> Acetaldehyde. Ethanol + NAD+ <=> Acetaldehyde + NADH + H+ (R00754, EC 1.1.1.1). Catalysed by S-(hydroxymethyl)glutathione dehydrogenase / alcohol dehydrogenase: PL78_02080; acetaldehyde dehydrogenase / alcohol dehydrogenase: PL78_04810.
- D-Fructose 1-phosphate <=> Glycerone phosphate. D-Fructose 1-phosphate <=> Glycerone phosphate + D-Glyceraldehyde (R02568, EC 4.1.2.13). Catalysed by fructose-bisphosphate aldolase, class II: PL78_09345.
- D-Glucose 1-phosphate <=> alpha-D-Glucose. D-Glucose 1-phosphate + H2O <=> alpha-D-Glucose + Orthophosphate (R00947, EC 3.1.3.10). Catalysed by glucose-1-phosphatase: PL78_16440; glucose-1-phosphatase: PL78_08145.
- alpha-D-Glucose <=> beta-D-Glucose (R01602, EC 5.1.3.3). Catalysed by aldose 1-epimerase: galM (PL78_01595).
- beta-D-Glucose <=> beta-D-Glucose 6-phosphate. ATP + beta-D-Glucose <=> ADP + beta-D-Glucose 6-phosphate (R01600, EC 2.7.1.2). Catalysed by glucokinase: glk (PL78_16140).
- alpha-D-Glucose <=> alpha-D-Glucose 6-phosphate. ATP + alpha-D-Glucose <=> ADP + alpha-D-Glucose 6-phosphate (R01786, EC 2.7.1.2). Catalysed by glucokinase: glk.
- D-Glucose 1-phosphate <=> alpha-D-Glucose 6-phosphate (R00959, EC 5.4.2.2). Catalysed by phosphoglucomutase: PL78_01330.
- Butanal <=> Butanoyl-CoA. Butanal + CoA + NAD+ <=> Butanoyl-CoA + NADH + H+ (R01172, EC 1.2.1.10). Catalysed by acetaldehyde dehydrogenase / alcohol dehydrogenase: PL78_04810.
- Benzoyl phosphate <=> Benzoate. Benzoyl phosphate + H2O <=> Benzoate + Orthophosphate (R01421, EC 3.6.1.7). Catalysed by acylphosphatase: PL78_02900.
- D-Glucuronate <=> D-Fructuronate (R01482, EC 5.3.1.12). Catalysed by glucuronate isomerase: PL78_10280.
- Pyridoxamine <=> Pyridoxal. Pyridoxamine + H2O + Oxygen <=> Pyridoxal + Ammonia + Hydrogen peroxide (R01710, EC 1.4.3.5). Catalysed by pyridoxamine 5'-phosphate oxidase: PL78_05800.
- Pyridoxine <=> Pyridoxal. Pyridoxine + Oxygen <=> Pyridoxal + Hydrogen peroxide (R01711, EC 1.4.3.5). Catalysed by pyridoxamine 5'-phosphate oxidase: PL78_05800.
- L-Homoserine <=> O-Phospho-L-homoserine. ATP + L-Homoserine <=> ADP + O-Phospho-L-homoserine (R01771, EC 2.7.1.39). Catalysed by homoserine kinase: PL78_13680.
- O-Phospho-L-homoserine <=> L-Threonine. O-Phospho-L-homoserine + H2O <=> L-Threonine + Orthophosphate (R01466, EC 4.2.3.1). Catalysed by threonine synthase: PL78_13685.
- L-Threonine <=> Glycine. L-Threonine <=> Glycine + Acetaldehyde (R00751, EC 4.1.2.48). Catalysed by threonine aldolase: PL78_02465.
- L-Homoserine <=> L-Aspartate 4-semialdehyde. L-Homoserine + NAD+ <=> L-Aspartate 4-semialdehyde + NADH + H+ (R01773, EC 1.1.1.3). Catalysed by bifunctional aspartokinase / homoserine dehydrogenase 1: thrA; bifunctional aspartokinase / homoserine dehydrogenase 2: metL.
- L-Homoserine <=> L-Aspartate 4-semialdehyde. L-Homoserine + NADP+ <=> L-Aspartate 4-semialdehyde + NADPH + H+ (R01775, EC 1.1.1.3). Catalysed by bifunctional aspartokinase / homoserine dehydrogenase 1: thrA; bifunctional aspartokinase / homoserine dehydrogenase 2: metL.
- L-Homoserine <=> O-Succinyl-L-homoserine. Succinyl-CoA + L-Homoserine <=> CoA + O-Succinyl-L-homoserine (R01777, EC 2.3.1.46). Catalysed by homoserine O-succinyltransferase/O-acetyltransferase: PL78_11090.
- Pectate <=> 4-(4-Deoxy-alpha-D-gluc-4-enuronosyl)-D-galacturonate. Pectate <=> 4-(4-Deoxy-alpha-D-gluc-4-enuronosyl)-D-galacturonate + Pectate (R02361, EC 4.2.2.9). Catalysed by pectate disaccharide-lyase: PL78_18965.
- 4-(4-Deoxy-alpha-D-gluc-4-enuronosyl)-D-galacturonate <=> 5-Dehydro-4-deoxy-D-glucuronate. 4-(4-Deoxy-alpha-D-gluc-4-enuronosyl)-D-galacturonate <=> 2 5-Dehydro-4-deoxy-D-glucuronate (R04382, EC 4.2.2.6). Catalysed by oligogalacturonide lyase: PL78_18915.
- D-Mannonate <=> D-Fructuronate. D-Mannonate + NAD+ <=> D-Fructuronate + NADH + H+ (R02454, EC 1.1.1.57). Catalysed by fructuronate reductase: PL78_17115.
- Trimethylamine N-oxide <=> Trimethylamine. Trimethylamine + 2 Ferricytochrome c + H2O <=> Trimethylamine N-oxide + 2 Ferrocytochrome c + 2 H+ (R02560, EC 1.7.2.3). Catalysed by trimethylamine-N-oxide reductase (cytochrome c): PL78_17140.
- N-Succinyl-LL-2,6-diaminoheptanedioate <=> LL-2,6-Diaminoheptanedioate. N-Succinyl-LL-2,6-diaminoheptanedioate + H2O <=> Succinate + LL-2,6-Diaminoheptanedioate (R02734, EC 3.5.1.18). Catalysed by succinyl-diaminopimelate desuccinylase: PL78_15815.
- LL-2,6-Diaminoheptanedioate <=> meso-2,6-Diaminoheptanedioate (R02735, EC 5.1.1.7). Catalysed by diaminopimelate epimerase: dapF (PL78_07420).
- meso-2,6-Diaminoheptanedioate <=> L-Lysine. meso-2,6-Diaminoheptanedioate <=> L-Lysine + CO2 (R00451, EC 4.1.1.20). Catalysed by diaminopimelate decarboxylase: PL78_08880.
- D-Fructose <=> D-Fructose 1-phosphate. Protein N(pi)-phospho-L-histidine + D-Fructose <=> Protein histidine + D-Fructose 1-phosphate (R03232, EC 2.7.1.202). Catalysed by fructose PTS system EIIBC or EIIC component: PL78_17165.
- Geraniol <=> Geranial. Geraniol + NADP+ <=> Geranial + NADPH + H+ (R03581, EC 1.1.1.183). Catalysed by alcohol/geraniol dehydrogenase (NADP+): PL78_09810.
- 7-Methyl-3-oxo-6-octenoyl-CoA <=> 5-Methylhex-4-enoyl-CoA + Acetyl-CoA. 7-Methyl-3-oxo-6-octenoyl-CoA + CoA <=> 5-Methylhex-4-enoyl-CoA + Acetyl-CoA (R08091, EC 2.3.1.16). Catalysed by acetyl-CoA acyltransferase: fadA, PL78_16370.
- (2E)-5-Methylhexa-2,4-dienoyl-CoA <=> 3-Hydroxy-5-methylhex-4-enoyl-CoA. (2E)-5-Methylhexa-2,4-dienoyl-CoA + H2O <=> 3-Hydroxy-5-methylhex-4-enoyl-CoA (R08093, EC 4.2.1.17). Catalysed by 3-hydroxyacyl-CoA dehydrogenase / enoyl-CoA hydratase / 3-hydroxybutyryl-CoA epimerase: fadJ; 3-hydroxyacyl-CoA dehydrogenase / enoyl-CoA hydratase / 3-hydroxybutyryl-CoA epimerase / enoyl-CoA isomerase: fadB.
- 3-Hydroxy-5-methylhex-4-enoyl-CoA <=> 5-Methyl-3-oxo-4-hexenoyl-CoA. 3-Hydroxy-5-methylhex-4-enoyl-CoA + NAD+ <=> 5-Methyl-3-oxo-4-hexenoyl-CoA + NADH + H+ (R08094, EC 1.1.1.35). Catalysed by 3-hydroxyacyl-CoA dehydrogenase / enoyl-CoA hydratase / 3-hydroxybutyryl-CoA epimerase: fadJ; 3-hydroxyacyl-CoA dehydrogenase / enoyl-CoA hydratase / 3-hydroxybutyryl-CoA epimerase / enoyl-CoA isomerase: fadB.
- 5-Methyl-3-oxo-4-hexenoyl-CoA <=> 3-Methylcrotonyl-CoA. 5-Methyl-3-oxo-4-hexenoyl-CoA + CoA <=> 3-Methylcrotonyl-CoA + Acetyl-CoA (R08095, EC 2.3.1.16). Catalysed by acetyl-CoA acyltransferase: fadA, PL78_16370.
- O-Phospho-L-serine <=> 3-Phosphonooxypyruvate. O-Phospho-L-serine + 2-Oxoglutarate <=> 3-Phosphonooxypyruvate + L-Glutamate (R04173, EC 2.6.1.52). Catalysed by phosphoserine aminotransferase: PL78_02610.
- 2,3,4,5-Tetrahydrodipicolinate <=> (2S,4S)-4-Hydroxy-2,3,4,5-tetrahydrodipicolinate. 2,3,4,5-Tetrahydrodipicolinate + NAD+ + H2O <=> (2S,4S)-4-Hydroxy-2,3,4,5-tetrahydrodipicolinate + NADH + H+ (R04198, EC 1.17.1.8). Catalysed by 4-hydroxy-tetrahydrodipicolinate reductase: PL78_13770.
- 2,3,4,5-Tetrahydrodipicolinate <=> (2S,4S)-4-Hydroxy-2,3,4,5-tetrahydrodipicolinate. 2,3,4,5-Tetrahydrodipicolinate + NADP+ + H2O <=> (2S,4S)-4-Hydroxy-2,3,4,5-tetrahydrodipicolinate + NADPH + H+ (R04199, EC 1.17.1.8). Catalysed by 4-hydroxy-tetrahydrodipicolinate reductase: PL78_13770.
- Protoanemonin <=> cis-Acetylacrylate. Protoanemonin + H2O <=> cis-Acetylacrylate (R05510, EC 3.1.1.45). Catalysed by carboxymethylenebutenolidase: PL78_07105.
- 2,3,4,5-Tetrahydrodipicolinate <=> N-Succinyl-2-L-amino-6-oxoheptanedioate. Succinyl-CoA + 2,3,4,5-Tetrahydrodipicolinate + H2O <=> CoA + N-Succinyl-2-L-amino-6-oxoheptanedioate (R04365, EC 2.3.1.117). Catalysed by 2,3,4,5-tetrahydropyridine-2,6-dicarboxylate N-succinyltransferase: dapD (PL78_08665).
- N-Succinyl-LL-2,6-diaminoheptanedioate <=> N-Succinyl-2-L-amino-6-oxoheptanedioate. N-Succinyl-LL-2,6-diaminoheptanedioate + 2-Oxoglutarate <=> N-Succinyl-2-L-amino-6-oxoheptanedioate + L-Glutamate (R04475, EC 2.6.1.17). Catalysed by acetylornithine/N-succinyldiaminopimelate aminotransferase: argD (PL78_11495).
- cis-4-Carboxymethylenebut-2-en-4-olide <=> 2-Maleylacetate. cis-4-Carboxymethylenebut-2-en-4-olide + H2O <=> 2-Maleylacetate (R03893, EC 3.1.1.45). Catalysed by carboxymethylenebutenolidase: PL78_07105.
- trans-3-Chloro-2-propene-1-ol <=> trans-3-Chloroallyl aldehyde. trans-3-Chloro-2-propene-1-ol + NAD+ <=> trans-3-Chloroallyl aldehyde + NADH + H+ (R05233, EC 1.1.1.1). Catalysed by S-(hydroxymethyl)glutathione dehydrogenase / alcohol dehydrogenase: PL78_02080; acetaldehyde dehydrogenase / alcohol dehydrogenase: PL78_04810.
- cis-3-Chloro-2-propene-1-ol <=> cis-3-Chloroallyl aldehyde. cis-3-Chloro-2-propene-1-ol + NAD+ <=> cis-3-Chloroallyl aldehyde + NADH + H+ (R05234, EC 1.1.1.1). Catalysed by S-(hydroxymethyl)glutathione dehydrogenase / alcohol dehydrogenase: PL78_02080; acetaldehyde dehydrogenase / alcohol dehydrogenase: PL78_04810.
- Benzoylacetyl-CoA <=> Benzoyl-CoA. Benzoylacetyl-CoA + CoA <=> Benzoyl-CoA + Acetyl-CoA (R05506, EC 2.3.1.16). Catalysed by acetyl-CoA acyltransferase: fadA, PL78_16370.
- cis-2-Chloro-4-carboxymethylenebut-2-en-1,4-olide <=> 2-Chloromaleylacetate. cis-2-Chloro-4-carboxymethylenebut-2-en-1,4-olide + H2O <=> 2-Chloromaleylacetate (R05511, EC 3.1.1.45). Catalysed by carboxymethylenebutenolidase: PL78_07105.
- trans-4-Carboxymethylenebut-2-en-4-olide <=> 2-Maleylacetate. trans-4-Carboxymethylenebut-2-en-4-olide + H2O <=> 2-Maleylacetate (R06838, EC 3.1.1.45). Catalysed by carboxymethylenebutenolidase: PL78_07105.
- Urea-1-carboxylate <=> CO2. Urea-1-carboxylate + H2O <=> 2 CO2 + 2 Ammonia (R00005, EC 3.5.1.54). Catalysed by allophanate hydrolase: PL78_03805.
- D-Mannonate <=> 2-Dehydro-3-deoxy-D-gluconate. D-Mannonate <=> 2-Dehydro-3-deoxy-D-gluconate + H2O (R05606, EC 4.2.1.8). Catalysed by mannonate dehydratase: PL78_17120.
- 2,5-Dichloro-carboxymethylenebut-2-en-4-olide <=> 2,5-Dichloro-4-oxohex-2-enedioate. 2,5-Dichloro-carboxymethylenebut-2-en-4-olide + H2O <=> 2,5-Dichloro-4-oxohex-2-enedioate (R06835, EC 3.1.1.45). Catalysed by carboxymethylenebutenolidase: PL78_07105.
- 1-Hydroxymethylnaphthalene <=> 1-Naphthaldehyde. 1-Hydroxymethylnaphthalene + NAD+ <=> 1-Naphthaldehyde + NADH + H+ (R06917, EC 1.1.1.1). Catalysed by S-(hydroxymethyl)glutathione dehydrogenase / alcohol dehydrogenase: PL78_02080; acetaldehyde dehydrogenase / alcohol dehydrogenase: PL78_04810.
- (2-Naphthyl)methanol <=> 2-Naphthaldehyde. (2-Naphthyl)methanol + NAD+ <=> 2-Naphthaldehyde + NADH + H+ (R06927, EC 1.1.1.1). Catalysed by S-(hydroxymethyl)glutathione dehydrogenase / alcohol dehydrogenase: PL78_02080; acetaldehyde dehydrogenase / alcohol dehydrogenase: PL78_04810.
- Trinitrotoluene <=> 4-Hydroxylamino-2,6-dinitrotoluene. Trinitrotoluene + 2 NADPH + 2 H+ <=> 4-Hydroxylamino-2,6-dinitrotoluene + 2 NADP+ + H2O (R08014, EC 1.-.-.-). Catalysed by N-ethylmaleimide reductase: PL78_05870.
- Trinitrotoluene <=> 4-Hydroxylamino-2,6-dinitrotoluene. Trinitrotoluene + 2 NADH + 2 H+ <=> 4-Hydroxylamino-2,6-dinitrotoluene + 2 NAD+ + H2O (R08017, EC 1.-.-.-). Catalysed by N-ethylmaleimide reductase: PL78_05870.
- Trinitrotoluene <=> 2-Hydroxylamino-4,6-dinitrotoluene. Trinitrotoluene + 2 NADH + 2 H+ <=> 2-Hydroxylamino-4,6-dinitrotoluene + 2 NAD+ + H2O (R08042, EC 1.-.-.-). Catalysed by N-ethylmaleimide reductase: PL78_05870.
- Nerol <=> cis-Citral. Nerol + NADP+ <=> cis-Citral + NADPH + H+ (R08083, EC 1.1.1.183). Catalysed by alcohol/geraniol dehydrogenase (NADP+): PL78_09810.
- 5-Fluoromuconolactone <=> 2-Maleylacetate. 5-Fluoromuconolactone + H2O <=> 2-Maleylacetate + Hydrofluoric acid (R08120, EC 3.1.1.45). Catalysed by carboxymethylenebutenolidase: PL78_07105.
- 4-Fluoromuconolactone <=> 2-Maleylacetate. 4-Fluoromuconolactone + H2O <=> 2-Maleylacetate + Hydrofluoric acid (R08121, EC 3.1.1.45). Catalysed by carboxymethylenebutenolidase: PL78_07105.
- 2,3,5-Trichlorodienelactone <=> 2,3,5-Trichloromaleylacetate. 2,3,5-Trichlorodienelactone + H2O <=> 2,3,5-Trichloromaleylacetate (R09136, EC 3.1.1.45). Catalysed by carboxymethylenebutenolidase: PL78_07105.
- 3-Chloro-2-methyldienelactone <=> 3-Chloro-2-methylmaleylacetate. 3-Chloro-2-methyldienelactone + H2O <=> 3-Chloro-2-methylmaleylacetate (R09220, EC 3.1.1.45). Catalysed by carboxymethylenebutenolidase: PL78_07105.
- 2-Chloro-5-methyl-cis-dienelactone <=> 2-Chloro-5-methylmaleylacetate. 2-Chloro-5-methyl-cis-dienelactone + H2O <=> 2-Chloro-5-methylmaleylacetate (R09222, EC 3.1.1.45). Catalysed by carboxymethylenebutenolidase: PL78_07105.
- 3,24-Dioxocholest-4-en-26-oyl-CoA <=> 3-Oxochol-4-en-24-oyl-CoA. 3,24-Dioxocholest-4-en-26-oyl-CoA + CoA <=> 3-Oxochol-4-en-24-oyl-CoA + Propanoyl-CoA (R13467, EC 2.3.1.16). Catalysed by acetyl-CoA acyltransferase: fadA, PL78_16370.
- 3,22-Dioxochol-4-en-24-oyl-CoA <=> 3-Oxopregnene-20-carboxyl-CoA. 3,22-Dioxochol-4-en-24-oyl-CoA + CoA <=> 3-Oxopregnene-20-carboxyl-CoA + Acetyl-CoA (R13471, EC 2.3.1.16). Catalysed by acetyl-CoA acyltransferase: fadA, PL78_16370.
- 3-[(3aS,4S,5R,7aS)-5-Hydroxy-7a-methyl-1-oxooctahydro-1H-inden-4-yl]-3-oxopropanoyl-CoA <=> (3aS,4S,5R,7aS)-5-Hydroxy-7a-methyl-1-oxooctahydro-1H-indene-4-carboxyl-CoA + Acetyl-CoA. 3-[(3aS,4S,5R,7aS)-5-Hydroxy-7a-methyl-1-oxooctahydro-1H-inden-4-yl]-3-oxopropanoyl-CoA + CoA <=> (3aS,4S,5R,7aS)-5-Hydroxy-7a-methyl-1-oxooctahydro-1H-indene-4-carboxyl-CoA + Acetyl-CoA (R13479, EC 2.3.1.16). Catalysed by acetyl-CoA acyltransferase: fadA, PL78_16370.
- 9-Carboxy-6-methyl-3,7-dioxononanoyl-CoA <=> 7-Carboxy-4-methyl-5-oxoheptanoyl-CoA. 9-Carboxy-6-methyl-3,7-dioxononanoyl-CoA + CoA <=> 7-Carboxy-4-methyl-5-oxoheptanoyl-CoA + Acetyl-CoA (R13483, EC 2.3.1.16). Catalysed by acetyl-CoA acyltransferase: fadA, PL78_16370.
- Guanidine <=> Carboxyguanidine. ATP + Guanidine + HCO3- <=> ADP + Orthophosphate + Carboxyguanidine (R13626, EC 6.3.4.26). Catalysed by urea/guanidine carboxylase: PL78_03810.

[Other genes on the map]
- PL78_18975: 5-keto-4-deoxyuronate isomerase [K01815; EC 5.3.1.17]
- PL78_17145: cytochrome C [K03532]
- PL78_15475: 2Fe-2S ferredoxin [K04755]
- PL78_18980: pectin degradation protein [K26933; EC 4.2.99.25]

[Modules complete in this genome]
- Pentose phosphate pathway (Pentose phosphate cycle) (M00004)
- Pentose phosphate pathway, oxidative phase, glucose-6P => ribulose-5P (M00006)
- Pentose phosphate pathway, non-oxidative phase, fructose-6P => ribose-5P (M00007)
- Entner-Doudoroff pathway, glucose-6P => glyceraldehyde-3P + pyruvate (M00008)
- Assimilatory sulfate reduction, sulfate => H2S (M00176)
- Ascorbate degradation, ascorbate => D-xylulose-5P (M00550)
- Dissimilatory nitrate reduction, nitrate => ammonia (M00530)
- Galacturonate degradation, bacteria, galacturonate => pyruvate + glyceraldehyde-3P (M00631)
- Phosphate acetyltransferase-acetate kinase pathway, acetyl-CoA => acetate (M00579)
- CAM (Crassulacean acid metabolism), dark (M00168)

[Related pathways]
- Glycolysis / Gluconeogenesis; Citrate cycle (TCA cycle); Pentose phosphate pathway; Fructose and mannose metabolism; Ascorbate and aldarate metabolism; Purine metabolism; Glycine, serine and threonine metabolism; Lysine biosynthesis; Lysine degradation; Tyrosine metabolism; Phenylalanine metabolism; Chlorocyclohexane and chlorobenzene degradation; Benzoate degradation; Fluorobenzoate degradation; Phosphonate and phosphinate metabolism; Inositol phosphate metabolism; Pyruvate metabolism; Xylene degradation; Toluene degradation; Chloroalkane and chloroalkene degradation; Naphthalene degradation; Aminobenzoate degradation; Glyoxylate and dicarboxylate metabolism; Nitrotoluene degradation; Methane metabolism; Vitamin B6 metabolism; Nicotinate and nicotinamide metabolism; Atrazine degradation; Pinene, camphor and geraniol degradation; Nitrogen metabolism; Sulfur metabolism; Caprolactam degradation
